One subsystem of bin20.mdl (vicru93/Community-scale-metabolic-modelling-in-AD), a genome-scale metabolic model of an organism or community that the file does not name: 9 reactions and 45 genes.
The model file names no subsystems; reactions are grouped by the subsystem or pathway that their identifiers have in BiGG, VMH, KEGG or MetaCyc, so a group may be only a fragment of its pathway.

1. Lactose galactohydrolase, EC 3.2.1.108, 3.2.1.23
   H2O + LACT <-> D-Glucose + Galactose  (cytosol)
   Genes: Petrimonas_sp002356435.CDS.2374_mRNA and Petrimonas_sp002356435.CDS.479 and Petrimonas_sp002356435.CDS.637 and Petrimonas_sp002356435.CDS.2393 and Petrimonas_sp002356435.CDS.1251 and Petrimonas_sp002356435.CDS.2374 and Petrimonas_sp002356435.CDS.1251_mRNA and Petrimonas_sp002356435.CDS.2442_mRNA and Petrimonas_sp002356435.CDS.479_mRNA and Petrimonas_sp002356435.CDS.2538 and Petrimonas_sp002356435.CDS.2442 and Petrimonas_sp002356435.CDS.637_mRNA and Petrimonas_sp002356435.CDS.2538_mRNA and Petrimonas_sp002356435.CDS.2393_mRNA

2. D-glucose aldose-ketose-isomerase, EC 5.3.1.5
   D-Glucose <-> D-Fructose  (cytosol)
   Genes: Petrimonas_sp002356435.CDS.2325 and Petrimonas_sp002356435.CDS.1603

3. ATP:D-fructose 6-phosphotransferase, EC 2.7.1.1, 2.7.1.4
   ATP + D-Fructose -> ADP + H+ + D-fructose-6-phosphate  (cytosol)
   Genes: Petrimonas_sp002356435.CDS.1717 and Petrimonas_sp002356435.CDS.1717_mRNA

4. D-Mannitol-1-phosphate:NAD+ 5-oxidoreductase, EC 1.1.1.17
   NAD + D-mannitol-1-phosphate <-> NADH + H+ + D-fructose-6-phosphate  (cytosol)
   Genes: Petrimonas_sp002356435.CDS.263 and Petrimonas_sp002356435.CDS.263_mRNA

5. D-mannose-6-phosphate aldose-ketose-isomerase, EC 5.3.1.8
   D-mannose-6-phosphate <-> D-fructose-6-phosphate  (cytosol)
   Genes: (Petrimonas_sp002356435.CDS.418 and Petrimonas_sp002356435.CDS.418_mRNA) or (Petrimonas_sp002356435.CDS.393_mRNA and Petrimonas_sp002356435.CDS.393)

6. Amylomaltase (maltohexaose), EC 2.4.1.25
   Maltose + Maltohexaose <-> D-Glucose + Maltoheptaose  (cytosol)
   Genes: Petrimonas_sp002356435.CDS.237 and Petrimonas_sp002356435.CDS.238_mRNA and Petrimonas_sp002356435.CDS.1904_mRNA and Petrimonas_sp002356435.CDS.238 and Petrimonas_sp002356435.CDS.237_mRNA and Petrimonas_sp002356435.CDS.1904

7. Glycerone phosphate phosphohydrolase (alkaline optimum), EC 3.1.3.1, 3.1.3.2
   H2O + Glycerone-phosphate -> Phosphate + Glycerone  (cytosol)
   Genes: Petrimonas_sp002356435.CDS.2024 and Petrimonas_sp002356435.CDS.2088_mRNA and Petrimonas_sp002356435.CDS.2089_mRNA and Petrimonas_sp002356435.CDS.2421 and Petrimonas_sp002356435.CDS.831 and Petrimonas_sp002356435.CDS.2024_mRNA and Petrimonas_sp002356435.CDS.2089 and Petrimonas_sp002356435.CDS.831_mRNA and Petrimonas_sp002356435.CDS.1760 and Petrimonas_sp002356435.CDS.2088 and Petrimonas_sp002356435.CDS.1760_mRNA

8. Maltodextrin phosphorylase (maltohexaose)
   Phosphate + Maltohexaose <-> Glucose-1-phosphate + Maltopentaose  (cytosol)
   Genes: Petrimonas_sp002356435.CDS.1147 and Petrimonas_sp002356435.CDS.1147_mRNA and Petrimonas_sp002356435.CDS.1148_mRNA and Petrimonas_sp002356435.CDS.1148

9. Maltodextrin phosphorylase (maltopentaose)
   Phosphate + Maltopentaose <-> Glucose-1-phosphate + Maltotetraose  (cytosol)
   Genes: Petrimonas_sp002356435.CDS.1147 and Petrimonas_sp002356435.CDS.1147_mRNA and Petrimonas_sp002356435.CDS.1148_mRNA and Petrimonas_sp002356435.CDS.1148

Subsystem: Alternate Carbon Metabolism